EMBL GEMs Prevotella micans DSM 21469 JCM 16134: Glycerophospholipid metabolism
Organism: Prevotella micans DSM 21469 JCM 16134
107 reactions and 5 genes.
The model file names no subsystems; reactions are grouped by the subsystem or pathway that their identifiers have in BiGG, VMH, KEGG or MetaCyc, so a group may be only a fragment of its pathway.

1. Lysophospholipase L2 (2-acylglycerophosphotidate, n-C12:0) (LPLIPAL2A120), EC 3.1.1.5
   2-dodecanoyl-sn-glycerol 3-phosphate + H2O => Dodecanoate (n-C12:0) + Glycerol 3-phosphate + 2 H+  (cytosol)

2. 2-acyl-glycerophospho-ethanolamine acyltransferase (n-C12:0) (2AGPEAT120)
   2-Acyl-sn-glycero-3-phosphoethanolamine (n-C12:0) + ATP + Dodecanoate (n-C12:0) => AMP + Phosphatidylethanolamine (didodecanoyl, n-C12:0) + Diphosphate  (cytosol)
   Genes: WP_006952000.1

3. 2-acyl-glycerophospho-glycerol acyltransferase (n-C12:0) (2AGPGAT120)
   2-Acyl-sn-glycero-3-phosphoglycerol (n-C12:0) + ATP + Dodecanoate (n-C12:0) => AMP + Phosphatidylglycerol (didodecanoyl, n-C12:0) + Diphosphate  (cytosol)
   Genes: WP_006952000.1

4. Glycerol-3-phosphate acyltransferase (C12:0) (G3PAT120), EC 2.3.1.15
   Dodecanoyl-ACP (n-C12:0ACP) + Glycerol 3-phosphate => 1-dodecanoyl-sn-glycerol 3-phosphate + Acyl carrier protein  (cytosol)

5. 1-tetradecanoyl-sn-glycerol 3-phosphate O-acyltransferase (n-C12:0) (AGPAT120), EC 2.3.1.51
   1-dodecanoyl-sn-glycerol 3-phosphate + Dodecanoyl-ACP (n-C12:0ACP) => Acyl carrier protein + 1,2-didodecanoyl-sn-glycerol 3-phosphate  (cytosol)
   Genes: WP_006951662.1

6. CDP-diacylglycerol synthetase (n-C12:0) (DASYN120), EC 2.7.7.41
   CTP + H+ + 1,2-didodecanoyl-sn-glycerol 3-phosphate => CDP-1,2-didodecanoylglycerol + Diphosphate  (cytosol)
   Genes: WP_006952242.1

7. Phosphatidylglycerol synthase (n-C12:0) (PGSA120), EC 2.7.8.5
   CDP-1,2-didodecanoylglycerol + Glycerol 3-phosphate => CMP + H+ + Phosphatidylglycerophosphate (didodecanoyl, n-C12:0)  (cytosol)

8. Phosphatidylserine syntase (n-C12:0) (PSSA120), EC 2.7.8.8
   CDP-1,2-didodecanoylglycerol + L-Serine => CMP + H+ + Phosphatidylserine (didodecanoyl, n-C12:0)  (cytosol)
   Genes: WP_006950891.1

9. Phosphatidylserine decarboxylase (n-C12:0) (PSD120), EC 4.1.1.65
   H+ + Phosphatidylserine (didodecanoyl, n-C12:0) => CO2 + Phosphatidylethanolamine (didodecanoyl, n-C12:0)  (cytosol)
   Genes: WP_006950892.1

10. Glycerol-3-phosphate acyltransferase (C14:0) (G3PAT140), EC 2.3.1.15
   Glycerol 3-phosphate + Myristoyl-ACP (n-C14:0ACP) => 1-tetradecanoyl-sn-glycerol 3-phosphate + Acyl carrier protein  (cytosol)

11. 1-tetradecanoyl-sn-glycerol 3-phosphate O-acyltransferase (n-C14:0) (AGPAT140), EC 2.3.1.51
   1-tetradecanoyl-sn-glycerol 3-phosphate + Myristoyl-ACP (n-C14:0ACP) => Acyl carrier protein + 1,2-ditetradecanoyl-sn-glycerol 3-phosphate  (cytosol)
   Genes: WP_006951662.1

12. CDP-diacylglycerol synthetase (n-C14:0) (DASYN140), EC 2.7.7.41
   CTP + H+ + 1,2-ditetradecanoyl-sn-glycerol 3-phosphate => CDP-1,2-ditetradecanoylglycerol + Diphosphate  (cytosol)
   Genes: WP_006952242.1

13. Phosphatidylglycerol synthase (n-C14:0) (PGSA140)
   CDP-1,2-ditetradecanoylglycerol + Glycerol 3-phosphate => CMP + H+ + Phosphatidylglycerophosphate (ditetradecanoyl, n-C14:0)  (cytosol)

14. Phosphatidylserine syntase (n-C14:0) (PSSA140)
   CDP-1,2-ditetradecanoylglycerol + L-Serine => CMP + H+ + Phosphatidylserine (ditetradecanoyl, n-C14:0)  (cytosol)
   Genes: WP_006950891.1

15. Phosphatidylserine decarboxylase (n-C14:0) (PSD140)
   H+ + Phosphatidylserine (ditetradecanoyl, n-C14:0) => CO2 + Phosphatidylethanolamine (ditetradecanoyl, n-C14:0)  (cytosol)
   Genes: WP_006950892.1

16. Glycerol-3-phosphate acyltransferase (C14:1) (G3PAT141), EC 2.3.1.15
   Glycerol 3-phosphate + Cis-tetradec-7-enoyl-[acyl-carrier protein] (n-C14:1) => 1-tetradec-7-enoyl-sn-glycerol 3-phosphate + Acyl carrier protein  (cytosol)

17. 1-tetradec-7-enoyl-sn-glycerol 3-phosphate O-acyltransferase (n-C14:1) (AGPAT141), EC 2.3.1.51
   1-tetradec-7-enoyl-sn-glycerol 3-phosphate + Cis-tetradec-7-enoyl-[acyl-carrier protein] (n-C14:1) => Acyl carrier protein + 1,2-ditetradec-7-enoyl-sn-glycerol 3-phosphate  (cytosol)
   Genes: WP_006951662.1

18. CDP-diacylglycerol synthetase (n-C14:1) (DASYN141), EC 2.7.7.41
   CTP + H+ + 1,2-ditetradec-7-enoyl-sn-glycerol 3-phosphate => CDP-1,2-ditetradec-7-enoylglycerol + Diphosphate  (cytosol)
   Genes: WP_006952242.1

19. Phosphatidylglycerol synthase (n-C14:1) (PGSA141)
   CDP-1,2-ditetradec-7-enoylglycerol + Glycerol 3-phosphate => CMP + H+ + Phosphatidylglycerophosphate (ditetradec-7-enoyl, n-C14:1)  (cytosol)

20. Phosphatidylserine syntase (n-C14:1) (PSSA141)
   CDP-1,2-ditetradec-7-enoylglycerol + L-Serine => CMP + H+ + Phosphatidylserine (ditetradec-7-enoyl, n-C14:1)  (cytosol)
   Genes: WP_006950891.1

21. Phosphatidylserine decarboxylase (n-C14:1) (PSD141)
   H+ + Phosphatidylserine (ditetradec-7-enoyl, n-C14:1) => CO2 + Phosphatidylethanolamine (ditetradec-7-enoyl, n-C14:1)  (cytosol)
   Genes: WP_006950892.1

22. Glycerol-3-phosphate acyltransferase (C16:0) (G3PAT160), EC 2.3.1.15
   Glycerol 3-phosphate + Palmitoyl-ACP (n-C16:0ACP) => 1-hexadecanoyl-sn-glycerol 3-phosphate + Acyl carrier protein  (cytosol)

23. 1-hexadecanoyl-sn-glycerol 3-phosphate O-acyltransferase (n-C16:0) (AGPAT160), EC 2.3.1.51
   1-hexadecanoyl-sn-glycerol 3-phosphate + Palmitoyl-ACP (n-C16:0ACP) => Acyl carrier protein + 1,2-dihexadecanoyl-sn-glycerol 3-phosphate  (cytosol)
   Genes: WP_006951662.1

24. CDP-diacylglycerol synthetase (n-C16:0) (DASYN160), EC 2.7.7.41
   CTP + H+ + 1,2-dihexadecanoyl-sn-glycerol 3-phosphate => CDP-1,2-dihexadecanoylglycerol + Diphosphate  (cytosol)
   Genes: WP_006952242.1

25. Phosphatidylglycerol synthase (n-C16:0) (PGSA160), EC 2.7.8.5
   CDP-1,2-dihexadecanoylglycerol + Glycerol 3-phosphate => CMP + H+ + Phosphatidylglycerophosphate (dihexadecanoyl, n-C16:0)  (cytosol)

26. Phosphatidylserine syntase (n-C16:0) (PSSA160), EC 2.7.8.8
   CDP-1,2-dihexadecanoylglycerol + L-Serine => CMP + H+ + Phosphatidylserine (dihexadecanoyl, n-C16:0)  (cytosol)
   Genes: WP_006950891.1

27. Phosphatidylserine decarboxylase (n-C16:0) (PSD160), EC 4.1.1.65
   H+ + Phosphatidylserine (dihexadecanoyl, n-C16:0) => CO2 + Phosphatidylethanolamine (dihexadecanoyl, n-C16:0)  (cytosol)
   Genes: WP_006950892.1

28. Glycerol-3-phosphate acyltransferase (C16:1) (G3PAT161), EC 2.3.1.15
   Glycerol 3-phosphate + Cis-hexadec-9-enoyl-[acyl-carrier protein] (n-C16:1) => 1-hexadec-9-enoyl-sn-glycerol 3-phosphate + Acyl carrier protein  (cytosol)

29. 1-hexadec-7-enoyl-sn-glycerol 3-phosphate O-acyltransferase (n-C16:1) (AGPAT161), EC 2.3.1.51
   1-hexadec-9-enoyl-sn-glycerol 3-phosphate + Cis-hexadec-9-enoyl-[acyl-carrier protein] (n-C16:1) => Acyl carrier protein + 1,2-dihexadec-9-enoyl-sn-glycerol 3-phosphate  (cytosol)
   Genes: WP_006951662.1

30. CDP-diacylglycerol synthetase (n-C16:1) (DASYN161), EC 2.7.7.41
   CTP + H+ + 1,2-dihexadec-9-enoyl-sn-glycerol 3-phosphate => CDP-1,2-dihexadec-9-enoylglycerol + Diphosphate  (cytosol)
   Genes: WP_006952242.1

31. Phosphatidylglycerol synthase (n-C16:1) (PGSA161), EC 2.7.8.5
   CDP-1,2-dihexadec-9-enoylglycerol + Glycerol 3-phosphate => CMP + H+ + Phosphatidylglycerophosphate (dihexadec-9-enoyl, n-C16:1)  (cytosol)

32. Phosphatidylserine syntase (n-C16:1) (PSSA161), EC 2.7.8.8
   CDP-1,2-dihexadec-9-enoylglycerol + L-Serine => CMP + H+ + Phosphatidylserine (dihexadec-9-enoyl, n-C16:1)  (cytosol)
   Genes: WP_006950891.1

33. Phosphatidylserine decarboxylase (n-C16:1) (PSD161), EC 4.1.1.65
   H+ + Phosphatidylserine (dihexadec-9-enoyl, n-C16:1) => CO2 + Phosphatidylethanolamine (dihexadec-9enoyl, n-C16:1)  (cytosol)
   Genes: WP_006950892.1

34. Glycerol-3-phosphate acyltransferase (C18:0) (G3PAT180), EC 2.3.1.15
   Glycerol 3-phosphate + Octadecanoyl-ACP (n-C18:0ACP) => 1-octadecanoyl-sn-glycerol 3-phosphate + Acyl carrier protein  (cytosol)

35. 1-octadecanoyl-sn-glycerol 3-phosphate O-acyltransferase (n-C18:0) (AGPAT180), EC 2.3.1.51
   1-octadecanoyl-sn-glycerol 3-phosphate + Octadecanoyl-ACP (n-C18:0ACP) => Acyl carrier protein + 1,2-dioctadecanoyl-sn-glycerol 3-phosphate  (cytosol)
   Genes: WP_006951662.1

36. CDP-diacylglycerol synthetase (n-C18:0) (DASYN180), EC 2.7.7.41
   CTP + H+ + 1,2-dioctadecanoyl-sn-glycerol 3-phosphate => CDP-1,2-dioctadecanoylglycerol + Diphosphate  (cytosol)
   Genes: WP_006952242.1

37. Phosphatidylglycerol synthase (n-C18:0) (PGSA180), EC 2.7.8.5
   CDP-1,2-dioctadecanoylglycerol + Glycerol 3-phosphate => CMP + H+ + Phosphatidylglycerophosphate (dioctadecanoyl, n-C18:0)  (cytosol)

38. Phosphatidylserine syntase (n-C18:0) (PSSA180), EC 2.7.8.8
   CDP-1,2-dioctadecanoylglycerol + L-Serine => CMP + H+ + Phosphatidylserine (dioctadecanoyl, n-C18:0)  (cytosol)
   Genes: WP_006950891.1

39. Phosphatidylserine decarboxylase (n-C18:0) (PSD180), EC 4.1.1.65
   H+ + Phosphatidylserine (dioctadecanoyl, n-C18:0) => CO2 + Phosphatidylethanolamine (dioctadecanoyl, n-C18:0)  (cytosol)
   Genes: WP_006950892.1

40. Glycerol-3-phosphate acyltransferase (C18:1) (G3PAT181), EC 2.3.1.15
   Glycerol 3-phosphate + Cis-octadec-11-enoyl-[acyl-carrier protein] (n-C18:1) => 1-octadec-11-enoyl-sn-glycerol 3-phosphate + Acyl carrier protein  (cytosol)

41. 1-octadec-7-enoyl-sn-glycerol 3-phosphate O-acyltransferase (n-C18:1) (AGPAT181), EC 2.3.1.51
   1-octadec-11-enoyl-sn-glycerol 3-phosphate + Cis-octadec-11-enoyl-[acyl-carrier protein] (n-C18:1) => Acyl carrier protein + 1,2-dioctadec-11-enoyl-sn-glycerol 3-phosphate  (cytosol)
   Genes: WP_006951662.1

42. CDP-diacylglycerol synthetase (n-C18:1) (DASYN181), EC 2.7.7.41
   CTP + H+ + 1,2-dioctadec-11-enoyl-sn-glycerol 3-phosphate => CDP-1,2-dioctadec-11-enoylglycerol + Diphosphate  (cytosol)
   Genes: WP_006952242.1

43. Phosphatidylglycerol synthase (n-C18:1) (PGSA181), EC 2.7.8.5
   CDP-1,2-dioctadec-11-enoylglycerol + Glycerol 3-phosphate => CMP + H+ + Phosphatidylglycerophosphate (dioctadec-11-enoyl, n-C18:1)  (cytosol)

44. Phosphatidylserine syntase (n-C18:1) (PSSA181), EC 2.7.8.8
   CDP-1,2-dioctadec-11-enoylglycerol + L-Serine => CMP + H+ + Phosphatidylserine (dioctadec-11-enoyl, n-C18:1)  (cytosol)
   Genes: WP_006950891.1

45. Phosphatidylserine decarboxylase (n-C18:1) (PSD181), EC 4.1.1.65
   H+ + Phosphatidylserine (dioctadec-11-enoyl, n-C18:1) => CO2 + Phosphatidylethanolamine (dioctadec-11-enoyl, n-C18:1)  (cytosol)
   Genes: WP_006950892.1

46. Glycerol-3-phosphate dehydrogenase (NAD) (G3PD1), EC 1.1.1.94
   Glycerol 3-phosphate + Nicotinamide adenine dinucleotide <=> Dihydroxyacetone phosphate + H+ + Nicotinamide adenine dinucleotide - reduced  (cytosol)

47. Lysophospholipase L2 (2-acylglycerophosphotidate, n-C14:0) (LPLIPAL2A140), EC 3.1.1.5
   2-tetradecanoyl-sn-glycerol 3-phosphate + H2O => Glycerol 3-phosphate + 2 H+ + Tetradecanoate (n-C14:0)  (cytosol)

48. 2-acyl-glycerophospho-ethanolamine acyltransferase (n-C14:0) (2AGPEAT140)
   2-Acyl-sn-glycero-3-phosphoethanolamine (n-C14:0) + ATP + Tetradecanoate (n-C14:0) => AMP + Phosphatidylethanolamine (ditetradecanoyl, n-C14:0) + Diphosphate  (cytosol)
   Genes: WP_006952000.1

49. 2-acyl-glycerophospho-glycerol acyltransferase (n-C14:0) (2AGPGAT140)
   2-Acyl-sn-glycero-3-phosphoglycerol (n-C14:0) + ATP + Tetradecanoate (n-C14:0) => AMP + Phosphatidylglycerol (ditetradecanoyl, n-C14:0) + Diphosphate  (cytosol)
   Genes: WP_006952000.1

50. Lysophospholipase L2 (2-acylglycerophosphotidate, n-C14:1) (LPLIPAL2A141), EC 3.1.1.5
   2-tetradec-7-enoyl-sn-glycerol 3-phosphate + H2O => Glycerol 3-phosphate + 2 H+ + Tetradecenoate (n-C14:1)  (cytosol)

51. 2-acyl-glycerophospho-ethanolamine acyltransferase (n-C14:1) (2AGPEAT141)
   2-Acyl-sn-glycero-3-phosphoethanolamine (n-C14:1) + ATP + Tetradecenoate (n-C14:1) => AMP + Phosphatidylethanolamine (ditetradec-7-enoyl, n-C14:1) + Diphosphate  (cytosol)
   Genes: WP_006952000.1

52. 2-acyl-glycerophospho-glycerol acyltransferase (n-C14:1) (2AGPGAT141)
   2-Acyl-sn-glycero-3-phosphoglycerol (n-C14:1) + ATP + Tetradecenoate (n-C14:1) => AMP + Phosphatidylglycerol (ditetradec-7-enoyl, n-C14:1) + Diphosphate  (cytosol)
   Genes: WP_006952000.1

53. Lysophospholipase L2 (2-acylglycerophosphotidate, n-C18:0) (LPLIPAL2A180), EC 3.1.1.5
   2-octadecanoyl-sn-glycerol 3-phosphate + H2O => Glycerol 3-phosphate + 2 H+ + Octadecanoate (n-C18:0)  (cytosol)

54. 2-acyl-glycerophospho-ethanolamine acyltransferase (n-C18:0) (2AGPEAT180), EC 2.3.1.40
   2-Acyl-sn-glycero-3-phosphoethanolamine (n-C18:0) + ATP + Octadecanoate (n-C18:0) => AMP + Phosphatidylethanolamine (dioctadecanoyl, n-C18:0) + Diphosphate  (cytosol)
   Genes: WP_006952000.1

55. 2-acyl-glycerophospho-glycerol acyltransferase (n-C18:0) (2AGPGAT180)
   2-Acyl-sn-glycero-3-phosphoglycerol (n-C18:0) + ATP + Octadecanoate (n-C18:0) => AMP + Phosphatidylglycerol (dioctadecanoyl, n-C18:0) + Diphosphate  (cytosol)
   Genes: WP_006952000.1

56. Lysophospholipase L2 (2-acylglycerophosphoethanolamine, n-C12:0) (LPLIPAL2E120)
   2-Acyl-sn-glycero-3-phosphoethanolamine (n-C12:0) + H2O => Dodecanoate (n-C12:0) + Sn-Glycero-3-phosphoethanolamine + H+  (cytosol)

57. Glycerophosphodiester phosphodiesterase (Glycerophosphoethanolamine) (GPDDA2), EC 3.1.4.46
   Sn-Glycero-3-phosphoethanolamine + H2O => Ethanolamine + Glycerol 3-phosphate + H+  (cytosol)

58. Lysophospholipase L2 (2-acylglycerophosphoethanolamine, n-C14:0) (LPLIPAL2E140)
   2-Acyl-sn-glycero-3-phosphoethanolamine (n-C14:0) + H2O => Sn-Glycero-3-phosphoethanolamine + H+ + Tetradecanoate (n-C14:0)  (cytosol)

59. Lysophospholipase L2 (2-acylglycerophosphoethanolamine, n-C14:1) (LPLIPAL2E141)
   2-Acyl-sn-glycero-3-phosphoethanolamine (n-C14:1) + H2O => Sn-Glycero-3-phosphoethanolamine + H+ + Tetradecenoate (n-C14:1)  (cytosol)

60. Lysophospholipase L2 (2-acylglycerophosphoethanolamine, n-C16:1) (LPLIPAL2E161)
   2-Acyl-sn-glycero-3-phosphoethanolamine (n-C16:1) + H2O => Sn-Glycero-3-phosphoethanolamine + H+ + Hexadecenoate (n-C16:1)  (cytosol)

61. 2-acyl-glycerophospho-ethanolamine acyltransferase (n-C16:1) (2AGPEAT161)
   2-Acyl-sn-glycero-3-phosphoethanolamine (n-C16:1) + ATP + Hexadecenoate (n-C16:1) => AMP + Phosphatidylethanolamine (dihexadec-9enoyl, n-C16:1) + Diphosphate  (cytosol)
   Genes: WP_006952000.1

62. 2-acyl-glycerophospho-glycerol acyltransferase (n-C16:1) (2AGPGAT161)
   2-Acyl-sn-glycero-3-phosphoglycerol (n-C16:1) + ATP + Hexadecenoate (n-C16:1) => AMP + Phosphatidylglycerol (dihexadec-9-enoyl, n-C16:1) + Diphosphate  (cytosol)
   Genes: WP_006952000.1

63. Lysophospholipase L2 (2-acylglycerophosphoethanolamine, n-C18:1) (LPLIPAL2E181)
   2-Acyl-sn-glycero-3-phosphoethanolamine (n-C18:1) + H2O => Sn-Glycero-3-phosphoethanolamine + H+ + Octadecenoate (n-C18:1)  (cytosol)

64. 2-acyl-glycerophospho-ethanolamine acyltransferase (n-C18:1) (2AGPEAT181)
   2-Acyl-sn-glycero-3-phosphoethanolamine (n-C18:1) + ATP + Octadecenoate (n-C18:1) => AMP + Phosphatidylethanolamine (dioctadec-11-enoyl, n-C18:1) + Diphosphate  (cytosol)
   Genes: WP_006952000.1

65. 2-acyl-glycerophospho-glycerol acyltransferase (n-C18:1) (2AGPGAT181)
   2-Acyl-sn-glycero-3-phosphoglycerol (n-C18:1) + ATP + Octadecenoate (n-C18:1) => AMP + Phosphatidylglycerol (dioctadec-11-enoyl, n-C18:1) + Diphosphate  (cytosol)
   Genes: WP_006952000.1

66. Lysophospholipase L2 (2-acylglycerophosphoglycerol, n-C16:0) (LPLIPAL2G160)
   2-Acyl-sn-glycero-3-phosphoglycerol (n-C16:0) + H2O => Glycerophosphoglycerol + H+ + Hexadecanoate (n-C16:0)  (cytosol)

67. Glycerophosphodiester phosphodiesterase (Glycerophosphoglycerol) (GPDDA4), EC 3.1.4.46
   Glycerophosphoglycerol + H2O => Glycerol + Glycerol 3-phosphate + H+  (cytosol)

68. 2-acyl-glycerophospho-ethanolamine acyltransferase (n-C16:0) (2AGPEAT160), EC 2.3.1.40
   2-Acyl-sn-glycero-3-phosphoethanolamine (n-C16:0) + ATP + Hexadecanoate (n-C16:0) => AMP + Phosphatidylethanolamine (dihexadecanoyl, n-C16:0) + Diphosphate  (cytosol)
   Genes: WP_006952000.1

69. 2-acyl-glycerophospho-glycerol acyltransferase (n-C16:0) (2AGPGAT160)
   2-Acyl-sn-glycero-3-phosphoglycerol (n-C16:0) + ATP + Hexadecanoate (n-C16:0) => AMP + Phosphatidylglycerol (dihexadecanoyl, n-C16:0) + Diphosphate  (cytosol)
   Genes: WP_006952000.1

70. Lysophospholipase L2 (2-acylglycerophosphoglycerol, n-C16:1) (LPLIPAL2G161)
   2-Acyl-sn-glycero-3-phosphoglycerol (n-C16:1) + H2O => Glycerophosphoglycerol + H+ + Hexadecenoate (n-C16:1)  (cytosol)

71. Lysophospholipase L2 (2-acylglycerophosphoglycerol, n-C18:1) (LPLIPAL2G181)
   2-Acyl-sn-glycero-3-phosphoglycerol (n-C18:1) + H2O => Glycerophosphoglycerol + H+ + Octadecenoate (n-C18:1)  (cytosol)

72. Phosphatidylglycerol phosphate phosphatase (periplasm, n-C14:0) (PGPP120pp), EC 3.1.3.27
   H2O + Phosphatidylglycerophosphate (didodecanoyl, n-C12:0) => Phosphatidylglycerol (didodecanoyl, n-C12:0) + Phosphate  (periplasm)

73. Cardiolipin synthase (periplasmic, n-C12:0) (CLPNS120pp)
   2 Phosphatidylglycerol (didodecanoyl, n-C12:0) <=> Cardiolipin (tetradodecanoyl, n-C12:0) + Glycerol  (periplasm)

74. Cardiolipin hydrolase (periplasm, n-C12:0) (CLPNH120pp)
   Cardiolipin (tetradodecanoyl, n-C12:0) + H2O => H+ + 1,2-didodecanoyl-sn-glycerol 3-phosphate + Phosphatidylglycerol (didodecanoyl, n-C12:0)  (periplasm)

75. Phospholipase A1 (phosphatidate, n-C12:0) (periplasm) (PLIPA1A120pp), EC 3.1.1.32
   H2O + 1,2-didodecanoyl-sn-glycerol 3-phosphate => 2-dodecanoyl-sn-glycerol 3-phosphate + Dodecanoate (n-C12:0)  (periplasm)

76. Phospholipase A1 (phosphatidylglycerol, n-C12:0) (periplasm) (PLIPA1G120pp)
   H2O + Phosphatidylglycerol (didodecanoyl, n-C12:0) => 2-Acyl-sn-glycero-3-phosphoglycerol (n-C12:0) + Dodecanoate (n-C12:0) + H+  (periplasm)

77. Cardiolipin synthase (periplasmic, n-C14:0) (CLPNS140pp)
   2 Phosphatidylglycerol (ditetradecanoyl, n-C14:0) <=> Cardiolipin (tetratetradecanoyl, n-C14:0) + Glycerol  (periplasm)

78. Cardiolipin hydrolase (periplasm, n-C14:0) (CLPNH140pp)
   Cardiolipin (tetratetradecanoyl, n-C14:0) + H2O => H+ + 1,2-ditetradecanoyl-sn-glycerol 3-phosphate + Phosphatidylglycerol (ditetradecanoyl, n-C14:0)  (periplasm)

79. Phospholipase A1 (phosphatidate, n-C14:0) (periplasm) (PLIPA1A140pp), EC 3.1.1.32
   H2O + 1,2-ditetradecanoyl-sn-glycerol 3-phosphate => 2-tetradecanoyl-sn-glycerol 3-phosphate + Tetradecanoate (n-C14:0)  (periplasm)

80. Phospholipase A1 (phosphatidylglycerol, n-C14:0) (periplasm) (PLIPA1G140pp)
   H2O + Phosphatidylglycerol (ditetradecanoyl, n-C14:0) => 2-Acyl-sn-glycero-3-phosphoglycerol (n-C14:0) + H+ + Tetradecanoate (n-C14:0)  (periplasm)

81. Cardiolipin synthase (periplasmic, n-C14:1) (CLPNS141pp)
   2 Phosphatidylglycerol (ditetradec-7-enoyl, n-C14:1) <=> Cardiolipin (tetratetradec-7-enoyl, n-C14:1) + Glycerol  (periplasm)

82. Cardiolipin hydrolase (periplasm, n-C14:1) (CLPNH141pp)
   Cardiolipin (tetratetradec-7-enoyl, n-C14:1) + H2O => H+ + 1,2-ditetradec-7-enoyl-sn-glycerol 3-phosphate + Phosphatidylglycerol (ditetradec-7-enoyl, n-C14:1)  (periplasm)

83. Phospholipase A1 (phosphatidate, n-C14:1) (periplasm) (PLIPA1A141pp), EC 3.1.1.32
   H2O + 1,2-ditetradec-7-enoyl-sn-glycerol 3-phosphate => 2-tetradec-7-enoyl-sn-glycerol 3-phosphate + Tetradecenoate (n-C14:1)  (periplasm)

84. Phospholipase A1 (phosphatidylglycerol, n-C14:1) (periplasm) (PLIPA1G141pp)
   H2O + Phosphatidylglycerol (ditetradec-7-enoyl, n-C14:1) => 2-Acyl-sn-glycero-3-phosphoglycerol (n-C14:1) + H+ + Tetradecenoate (n-C14:1)  (periplasm)

85. Cardiolipin synthase (periplasmic, n-C18:0) (CLPNS180pp)
   2 Phosphatidylglycerol (dioctadecanoyl, n-C18:0) <=> Cardiolipin (tetraoctadecanoyl, n-C18:0) + Glycerol  (periplasm)

86. Cardiolipin hydrolase (periplasm, n-C18:0) (CLPNH180pp)
   Cardiolipin (tetraoctadecanoyl, n-C18:0) + H2O => H+ + 1,2-dioctadecanoyl-sn-glycerol 3-phosphate + Phosphatidylglycerol (dioctadecanoyl, n-C18:0)  (periplasm)

87. Phospholipase A1 (phosphatidate, n-C18:0) (periplasm) (PLIPA1A180pp), EC 3.1.1.32
   H2O + 1,2-dioctadecanoyl-sn-glycerol 3-phosphate => 2-octadecanoyl-sn-glycerol 3-phosphate + Octadecanoate (n-C18:0)  (periplasm)

88. Phospholipase A1 (phosphatidylglycerol, n-C18:0) (periplasm) (PLIPA1G180pp)
   H2O + Phosphatidylglycerol (dioctadecanoyl, n-C18:0) => 2-Acyl-sn-glycero-3-phosphoglycerol (n-C18:0) + H+ + Octadecanoate (n-C18:0)  (periplasm)

89. Phosphatidylglycerol phosphate phosphatase (periplasm, n-C14:0) (PGPP140pp)
   H2O + Phosphatidylglycerophosphate (ditetradecanoyl, n-C14:0) => Phosphatidylglycerol (ditetradecanoyl, n-C14:0) + Phosphate  (periplasm)

90. Phosphatidylglycerol phosphate phosphatase (periplasm, n-C14:1) (PGPP141pp)
   H2O + Phosphatidylglycerophosphate (ditetradec-7-enoyl, n-C14:1) => Phosphatidylglycerol (ditetradec-7-enoyl, n-C14:1) + Phosphate  (periplasm)

91. Phosphatidylglycerol phosphate phosphatase (periplasm, n-C16:0) (PGPP160pp), EC 3.1.3.27
   H2O + Phosphatidylglycerophosphate (dihexadecanoyl, n-C16:0) => Phosphatidylglycerol (dihexadecanoyl, n-C16:0) + Phosphate  (periplasm)

92. Phospholipase A1 (phosphatidylglycerol, n-C16:0) (periplasm) (PLIPA1G160pp)
   H2O + Phosphatidylglycerol (dihexadecanoyl, n-C16:0) => 2-Acyl-sn-glycero-3-phosphoglycerol (n-C16:0) + H+ + Hexadecanoate (n-C16:0)  (periplasm)

93. Phosphatidylglycerol phosphate phosphatase (periplasm, n-C16:1) (PGPP161pp), EC 3.1.3.27
   H2O + Phosphatidylglycerophosphate (dihexadec-9-enoyl, n-C16:1) => Phosphatidylglycerol (dihexadec-9-enoyl, n-C16:1) + Phosphate  (periplasm)

94. Phospholipase A1 (phosphatidylglycerol, n-C16:1) (periplasm) (PLIPA1G161pp)
   H2O + Phosphatidylglycerol (dihexadec-9-enoyl, n-C16:1) => 2-Acyl-sn-glycero-3-phosphoglycerol (n-C16:1) + H+ + Hexadecenoate (n-C16:1)  (periplasm)

95. Phosphatidylglycerol phosphate phosphatase (periplasm, n-C18:0) (PGPP180pp), EC 3.1.3.27
   H2O + Phosphatidylglycerophosphate (dioctadecanoyl, n-C18:0) => Phosphatidylglycerol (dioctadecanoyl, n-C18:0) + Phosphate  (periplasm)

96. Phosphatidylglycerol phosphate phosphatase (periplasm, n-C18:1) (PGPP181pp), EC 3.1.3.27
   H2O + Phosphatidylglycerophosphate (dioctadec-11-enoyl, n-C18:1) => Phosphatidylglycerol (dioctadec-11-enoyl, n-C18:1) + Phosphate  (periplasm)

97. Phospholipase A1 (phosphatidylglycerol, n-C18:1) (periplasm) (PLIPA1G181pp)
   H2O + Phosphatidylglycerol (dioctadec-11-enoyl, n-C18:1) => 2-Acyl-sn-glycero-3-phosphoglycerol (n-C18:1) + H+ + Octadecenoate (n-C18:1)  (periplasm)

98. Phospholipase A1 (phosphatidylethanolamine, n-C12:0) (periplasm) (PLIPA1E120pp)
   H2O + Phosphatidylethanolamine (didodecanoyl, n-C12:0) => 2-Acyl-sn-glycero-3-phosphoethanolamine (n-C12:0) + Dodecanoate (n-C12:0) + H+  (periplasm)

99. Phospholipase A1 (phosphatidylethanolamine, n-C14:0) (periplasm) (PLIPA1E140pp)
   H2O + Phosphatidylethanolamine (ditetradecanoyl, n-C14:0) => 2-Acyl-sn-glycero-3-phosphoethanolamine (n-C14:0) + H+ + Tetradecanoate (n-C14:0)  (periplasm)

100. Phospholipase A1 (phosphatidylethanolamine, n-C14:1) (periplasm) (PLIPA1E141pp)
   H2O + Phosphatidylethanolamine (ditetradec-7-enoyl, n-C14:1) => 2-Acyl-sn-glycero-3-phosphoethanolamine (n-C14:1) + H+ + Tetradecenoate (n-C14:1)  (periplasm)

101. Phospholipase A1 (phosphatidylethanolamine, n-C16:1) (periplasm) (PLIPA1E161pp)
   H2O + Phosphatidylethanolamine (dihexadec-9enoyl, n-C16:1) => 2-Acyl-sn-glycero-3-phosphoethanolamine (n-C16:1) + H+ + Hexadecenoate (n-C16:1)  (periplasm)

102. Phospholipase A1 (phosphatidylethanolamine, n-C18:1) (periplasm) (PLIPA1E181pp)
   H2O + Phosphatidylethanolamine (dioctadec-11-enoyl, n-C18:1) => 2-Acyl-sn-glycero-3-phosphoethanolamine (n-C18:1) + H+ + Octadecenoate (n-C18:1)  (periplasm)

103. Phospholipase A2 (phosphatidylethanolamine, n-C16:0) (periplasm) (PLIPA2E160pp)
   H2O + Phosphatidylethanolamine (dihexadecanoyl, n-C16:0) => 1-Acyl-sn-glycero-3-phosphoethanolamine (n-C16:0) + H+ + Hexadecanoate (n-C16:0)  (periplasm)

104. Lysophospholipase L1 (2-acylglycerophosphoethanolamine, n-C16:0) (periplasm) (LPLIPAL1E160pp)
   1-Acyl-sn-glycero-3-phosphoethanolamine (n-C16:0) + H2O => Sn-Glycero-3-phosphoethanolamine + H+ + Hexadecanoate (n-C16:0)  (periplasm)

105. Phospholipase A2 (phosphatidylethanolamine, n-C18:0) (periplasm) (PLIPA2E180pp)
   H2O + Phosphatidylethanolamine (dioctadecanoyl, n-C18:0) => 1-Acyl-sn-glycero-3-phosphoethanolamine (n-C18:0) + H+ + Octadecanoate (n-C18:0)  (periplasm)

106. Lysophospholipase L1 (2-acylglycerophosphoethanolamine, n-C18:0) (periplasm) (LPLIPAL1E180pp)
   1-Acyl-sn-glycero-3-phosphoethanolamine (n-C18:0) + H2O => Sn-Glycero-3-phosphoethanolamine + H+ + Octadecanoate (n-C18:0)  (periplasm)

107. Sulfite reductase (SO3R)
   5 H+ + 3 Nicotinamide adenine dinucleotide - reduced + Sulfite => 3 H2O + Hydrogen sulfide + 3 Nicotinamide adenine dinucleotide  (cytosol)

Genes: WP_006952000.1, WP_006951662.1, WP_006952242.1, WP_006950892.1, WP_006950891.1